A KEGG organism pathway
Organism: Staphylococcus aureus subsp. aureus JH1 (MRSA/VSSA) (Prokaryotes > Bacteria > Bacilli > Staphylococcus)
The steps and any description are KEGG's general ones. This genome's genes are matched to them by orthology.

Reaction sequence 1 (genes listed for only part of it)
(1) Pyruvate => (R)-2-Methylmalate. Reaction R07399. No gene is listed for this step.
(2) (R)-2-Methylmalate <=> 2-Methylmaleate. (R)-2-Methylmalate <=> 2-Methylmaleate + H2O (R03896, EC 4.2.1.35). Catalysed by 3-isopropylmalate/(R)-2-methylmalate dehydratase large subunit: SaurJH1_2133; 3-isopropylmalate/(R)-2-methylmalate dehydratase small subunit: SaurJH1_2134.
(3) 2-Methylmaleate <=> D-erythro-3-Methylmalate. 2-Methylmaleate + H2O <=> D-erythro-3-Methylmalate (R03898, EC 4.2.1.35). Catalysed by 3-isopropylmalate/(R)-2-methylmalate dehydratase large subunit: SaurJH1_2133; 3-isopropylmalate/(R)-2-methylmalate dehydratase small subunit: SaurJH1_2134.
(4) D-erythro-3-Methylmalate <=> 2-Oxobutanoate. 2-Oxobutanoate + CO2 + NADH + H+ <=> D-erythro-3-Methylmalate + NAD+ (R00994, EC 1.1.1.85). Catalysed by 3-isopropylmalate dehydrogenase: SaurJH1_2132.

Further reactions
- Pyruvate => (S)-2-Acetolactate. (S)-2-Acetolactate + CO2 <=> 2 Pyruvate (R00226, EC 2.2.1.6). Catalysed by acetolactate synthase I/II/III large subunit: SaurJH1_2128, SaurJH1_2276; acetolactate synthase I/III small subunit: SaurJH1_2129.
- (S)-2-Acetolactate => (R)-Acetoin. (S)-2-Acetolactate <=> (R)-Acetoin + CO2 (R02948, EC 4.1.1.5). Catalysed by acetolactate decarboxylase: SaurJH1_2677, SaurJH1_2275.
- Itaconate <=> Itaconyl-CoA. ATP + Itaconate + CoA <=> ADP + Orthophosphate + Itaconyl-CoA (R02404, EC 6.2.1.5). Catalysed by succinyl-CoA synthetase alpha subunit: SaurJH1_1330; succinyl-CoA synthetase beta subunit: SaurJH1_1329.

This pathway is C5-Branched dibasic acid metabolism - Staphylococcus aureus subsp. aureus JH1 (MRSA/VSSA).
KEGG pathway sah00660
Class: Metabolism > Carbohydrate metabolism
